One subsystem of Pseudomonas putida KT2440 merged with RP_model_1_4 (brsynth/rptools), a genome-scale metabolic model of Pseudomonas putida KT2440: 125 reactions and 153 genes.

1. R1BD00C68, EC 6.4.1.2
   H(+) + malonyl-CoA + ADP + phosphate ⇌ acetyl-CoA + ATP + hydrogencarbonate  (cytoplasm)
   Genes: ACCA_PSEPK and ACCD_PSEPK and Q88QD5_PSEPK and Q88QD6_PSEPK

2. R3662C7FC, EC 6.2.1.1
   diphosphate + AMP + acetyl-CoA ⇌ CoA + acetate + ATP  (cytoplasm)
   Genes: ACSA1_PSEPK or ACSA2_PSEPK

3. R3E60B554, EC 2.7.2.1, 2.7.2.15
   acetate + ATP ⇌ acetyl phosphate + ADP  (cytoplasm)

4. REA1C9317, EC 2.3.1.8
   CoA + acetyl phosphate ⇌ acetyl-CoA + phosphate  (cytoplasm)
   Genes: PTA_PSEPK

5. R43732CB3_2, EC 2.3.1.9
   CoA + acetoacetyl-CoA ⇌ 2 acetyl-CoA  (cytoplasm)
   Genes: Q88L84_PSEPK

6. R59C3623B, EC 2.3.3.9
   H2O + acetyl-CoA + glyoxylate → H(+) + CoA + (S)-malate  (cytoplasm)
   Genes: MASZ_PSEPK

7. R29CE564, EC 1.1.1.299, 1.1.1.37
   H(+) + NADH + oxaloacetate ⇌ NAD(+) + (S)-malate  (cytoplasm)
   Genes: MDH_PSEPK

8. R15A1E157, EC 1.1.1.21, 1.1.1.90
   3-methylbenzyl alcohol + NAD(+) → H(+) + NADH + m-tolualdehyde  (cytoplasm)
   Genes: pWW0_128

9. R18BEE766, EC 1.1.1.1, 1.1.1.21, 1.1.1.90
   benzyl alcohol + NAD(+) → H(+) + NADH + benzaldehyde  (cytoplasm)
   Genes: pWW0_128

10. R1F6F6102, EC 1.2.1.28, 1.2.1.29
   H2O + benzaldehyde + NAD(+) → 2 H(+) + NADH + benzoate  (cytoplasm)
   Genes: pWW0_131

11. R4825A25E, EC 1.14.12.10
   H(+) + NADH + benzoate + O2 → (1R,6S)-1,6-dihydroxycyclohexa-2,4-diene-1-carboxylate + NAD(+)  (cytoplasm)
   Genes: (Q88I38_PSEPK and Q88I39_PSEPK and Q88I40_PSEPK) or (pWW0_100 and pWW0_101 and pWW0_102)

12. RA166E429, EC 1.3.1.25
   (1R,6S)-1,6-dihydroxycyclohexa-2,4-diene-1-carboxylate + NAD(+) → NADH + CO2 + catechol  (cytoplasm)
   Genes: Q88I37_PSEPK or pWW0_099

13. R869372A1, EC 1.13.11.2
   catechol + O2 → H(+) + (2Z,4E)-2-hydroxy-6-oxohexa-2,4-dienoate  (cytoplasm)
   Genes: pWW0_097

14. RA3649C8D, EC 1.2.1.85
   (2Z,4E)-2-hydroxy-6-oxohexa-2,4-dienoate + H2O + NAD(+) → 2 H(+) + NADH + (2Z,4E)-2-hydroxyhexa-2,4-dienedioate  (cytoplasm)
   Genes: pWW0_096

15. R6F49BE98, EC 5.3.2.6
   (2Z,4E)-2-hydroxyhexa-2,4-dienedioate ⇌ (Z)-5-oxohex-2-enedioate  (cytoplasm)
   Genes: pWW0_090

16. RA81641DE, EC 1.13.11.1
   catechol + O2 → 2 H(+) + cis,cis-muconate  (cytoplasm)
   Genes: Q88GK8_PSEPK or Q88I35_PSEPK

17. R259D89AB, EC 1.1.1.28
   H(+) + NADH + pyruvate ⇌ (R)-lactate + NAD(+)  (cytoplasm)
   Genes: Q88MC4_PSEPK

18. R45EEEF4C, EC 1.2.1.67
   H2O + 4-hydroxy 3-methoxybenzaldehyde + NAD(+) → 2 H(+) + NADH + vanillate  (cytoplasm)
   Genes: Q88HJ9_PSEPK

19. R3D1CB9F4, EC 1.14.13.82
   H(+) + NADH + O2 + vanillate → H2O + 3,4-dihydroxybenzoate + formaldehyde + NAD(+)  (cytoplasm)
   Genes: Q88GI5_PSEPK and Q88GI6_PSEPK

20. RBC807C86, EC 1.13.11.3
   3,4-dihydroxybenzoate + O2 → 2 H(+) + 3-carboxy-cis,cis-muconate  (cytoplasm)
   Genes: Q88E12_PSEPK and Q88E13_PSEPK

21. RF7405A4, EC 5.5.1.2
   H(+) + 3-carboxy-cis,cis-muconate → 2-(carboxymethyl)-5-oxo-2,5-dihydro-2-furoate  (cytoplasm)
   Genes: Q88N37_PSEPK

22. R3D7A20E4, EC 4.1.1.44
   H(+) + 2-(carboxymethyl)-5-oxo-2,5-dihydro-2-furoate → CO2 + (4,5-dihydro-5-oxofuran-2-yl)-acetate  (cytoplasm)
   Genes: Q88N35_PSEPK

23. R8918A789, EC 3.1.1.24
   H2O + (4,5-dihydro-5-oxofuran-2-yl)-acetate → H(+) + 3-oxoadipate  (cytoplasm)
   Genes: Q88N36_PSEPK

24. RF09BEF23, EC 2.8.3.6
   3-oxoadipate + succinyl-CoA → 3-oxoadipyl-CoA + succinate  (cytoplasm)
   Genes: PCAJ_PSEPK and Q88FX5_PSEPK

25. R7F3F9CD7, EC 2.3.1.16, 2.3.1.174
   CoA + 3-oxoadipyl-CoA → acetyl-CoA + succinyl-CoA  (cytoplasm)
   Genes: Q88HS3_PSEPK or Q88N39_PSEPK

26. R5F46211E, EC 2.3.1.30
   CoA + O-acetyl-L-serine ⇌ acetyl-CoA + L-serine  (cytoplasm)
   Genes: Q88PL0_PSEPK

27. R60B0BE3, EC 1.2.1.10
   CoA + acetaldehyde + NAD(+) ⇌ H(+) + NADH + acetyl-CoA  (cytoplasm)
   Genes: pWW0_093

28. RFA5C4F15, EC 2.3.3.1, 2.3.3.16, 2.3.3.3
   H2O + acetyl-CoA + oxaloacetate → H(+) + CoA + citrate  (cytoplasm)
   Genes: Q88FA4_PSEPK

29. RCB2584A5, EC 4.2.1.3
   citrate ⇌ H2O + cis-aconitate  (cytoplasm)
   Genes: Q88KF1_PSEPK or Q88L24_PSEPK

30. R79C39036, EC 4.2.1.3
   H2O + cis-aconitate ⇌ isocitrate  (cytoplasm)
   Genes: Q88KF1_PSEPK or Q88L24_PSEPK

31. RA43CA1FF, EC 1.1.1.42
   CO2 + 2-oxoglutarate + NADPH ⇌ NADP(+) + isocitrate  (cytoplasm)
   Genes: Q88FS1_PSEPK or Q88FS2_PSEPK

32. R543D9FD7, EC 1.5.1.5
   (6R)-5,10-methylenetetrahydrofolate + NADP(+) ⇌ 5,10-methenyltetrahydrofolate + NADPH  (cytoplasm)
   Genes: FOLD1_PSEPK or FOLD2_PSEPK

33. R96290CDA, EC 1.5.1.15, 3.5.4.9
   H(+) + (6S)-10-formyltetrahydrofolate ⇌ H2O + 5,10-methenyltetrahydrofolate  (cytoplasm)
   Genes: FOLD1_PSEPK or FOLD2_PSEPK

34. R6EF38510, EC 1.2.1.16, 1.2.1.79
   succinate semialdehyde + H2O + NADP(+) ⇌ 2 H(+) + succinate + NADPH  (cytoplasm)
   Genes: DAVD_PSEPK

35. RA3DDFF9E, EC 6.2.1.5
   CoA + succinate + ATP ⇌ ADP + phosphate + succinyl-CoA  (cytoplasm)
   Genes: Q88FB3_PSEPK and SUCC_PSEPK

36. RFFDD1B42, EC 2.3.1.117
   H2O + (S)-2,3,4,5-tetrahydrodipicolinate + succinyl-CoA → CoA + L-2-succinylamino-6-oxopimelate  (cytoplasm)
   Genes: DAPD_PSEPK

37. R3AA50A02, EC 2.6.1.17
   N-succinyl-LL-2,6-diaminopimelate + 2-oxoglutarate ⇌ L-2-succinylamino-6-oxopimelate + L-glutamate  (cytoplasm)
   Genes: Q88MI3_PSEPK

38. R1BC7F65A, EC 2.6.1.76
   2-oxoglutarate + L-2,4-diaminobutanoate ⇌ L-aspartate 4-semialdehyde + L-glutamate  (cytoplasm)
   Genes: Q88F75_PSEPK or Q88J49_PSEPK

39. R9A20F05E, EC 1.1.1.3
   H(+) + NADH + L-aspartate 4-semialdehyde ⇌ L-homoserine + NAD(+)  (cytoplasm)
   Genes: Q88MU8_PSEPK

40. RE3CAD578, EC 2.7.1.39
   ATP + L-homoserine → H(+) + O-phosphonato-L-homoserine(2-) + ADP  (cytoplasm)
   Genes: Q88RK8_PSEPK

41. RF3AD9ECA, EC 4.2.3.1
   O-phosphonato-L-homoserine(2-) + H2O → L-threonine + phosphate  (cytoplasm)
   Genes: Q88MU7_PSEPK

42. R1E93863E, EC 4.1.2.48, 4.1.2.5
   L-threonine ⇌ glycine + acetaldehyde  (cytoplasm)
   Genes: Q88R13_PSEPK

43. R33AD4AE6, EC 2.1.2.1
   (6R)-5,10-methylenetetrahydrofolate + H2O + glycine ⇌ L-serine + (6S)-5,6,7,8-tetrahydrofolate  (cytoplasm)
   Genes: GLYA1_PSEPK or GLYA2_PSEPK

44. R65796506_1, EC 1.2.1.3, 1.2.1.5
   H2O + acetaldehyde + NAD(+) → 2 H(+) + NADH + acetate  (cytoplasm)
   Genes: Q88CC3_PSEPK or Q88H97_PSEPK or Q88JF5_PSEPK or Q88JG9_PSEPK or Q88JR0_PSEPK or Q88QE9_PSEPK

45. R65796506_2, EC 1.2.1.3, 1.2.1.5
   2 H(+) + NADH + acetate ⇌ H2O + acetaldehyde + NAD(+)  (cytoplasm)
   Genes: Q88QE9_PSEPK

46. R7440BED0, EC 1.1.1.1, 1.1.1.71
   H(+) + NADH + acetaldehyde → ethanol + NAD(+)  (cytoplasm)
   Genes: Q88G86_PSEPK

47. R576FBE11, EC 1.3.1.67
   (1R,6S)-1,6-dihydroxy-4-methylcyclohexa-2,4-diene-1-carboxylate + NAD(+) → NADH + CO2 + 4-methylcatechol  (cytoplasm)
   Genes: pWW0_099

48. RA5D476C6, EC 1.13.11.2
   O2 + 4-methylcatechol → H(+) + 2-hydroxy-5-methyl-cis,cis-muconic semialdehyde  (cytoplasm)
   Genes: pWW0_097

49. R6E88E032, EC 3.7.1.9
   H2O + 2-hydroxy-5-methyl-cis,cis-muconic semialdehyde → H(+) + 2-Hydroxy-cis-hex-2,4-dienoate + formate  (cytoplasm)
   Genes: pWW0_095

50. R7F7137EA, EC 4.2.1.132, 4.2.1.80
   2-Hydroxy-cis-hex-2,4-dienoate + H2O → 4-hydroxy-2-oxohexanoate  (cytoplasm)
   Genes: pWW0_094

51. RFE0DE465, EC 4.1.2.n4, 4.1.3.39, 4.1.3.43
   4-hydroxy-2-oxohexanoate → pyruvate + 1-propanal  (cytoplasm)
   Genes: pWW0_092

52. R269FD9C3, EC 2.7.9.2
   H2O + pyruvate + ATP → 2 H(+) + AMP + phosphoenolpyruvate + phosphate  (cytoplasm)
   Genes: Q88L53_PSEPK

53. RC978DBA, EC 2.7.1.40
   H(+) + ADP + phosphoenolpyruvate → pyruvate + ATP  (cytoplasm)
   Genes: Q88EZ9_PSEPK or Q88N54_PSEPK

54. R726C5D38, EC 6.4.1.1
   pyruvate + ATP + hydrogencarbonate → H(+) + oxaloacetate + ADP + phosphate  (cytoplasm)
   Genes: Q88C36_PSEPK

55. R57BBA729, EC 2.6.1.1
   2-oxoglutarate + L-aspartate ⇌ oxaloacetate + L-glutamate  (cytoplasm)
   Genes: Q88GK0_PSEPK

56. R2A514FF5, EC 6.3.1.2
   NH4(+) + ATP + L-glutamate → H(+) + L-glutamine + ADP + phosphate  (cytoplasm)
   Genes: Q88CY3_PSEPK

57. R83ED5B3, EC 1.4.1.13
   H(+) + 2-oxoglutarate + L-glutamine + NADPH → NADP(+) + 2 L-glutamate  (cytoplasm)
   Genes: Q88CV4_PSEPK and Q88CV5_PSEPK

58. RD7AE4A96, EC 1.1.1.363, 1.1.1.49
   NADP(+) + beta-D-glucose 6-phosphate → H(+) + 6-phospho-D-glucono-1,5-lactone + NADPH  (cytoplasm)
   Genes: Q88P31_PSEPK

59. R3BABACC5, EC 3.1.1.31
   H2O + 6-phospho-D-glucono-1,5-lactone → H(+) + 6-phospho-D-gluconate  (cytoplasm)
   Genes: Q88P30_PSEPK

60. R2AC56194, EC 4.2.1.12
   6-phospho-D-gluconate → H2O + 2-dehydro-3-deoxy-6-phospho-D-gluconate  (cytoplasm)
   Genes: Q88P43_PSEPK

61. R6BE75EA, EC 4.1.2.14, 4.1.2.55
   2-dehydro-3-deoxy-6-phospho-D-gluconate → pyruvate + D-glyceraldehyde 3-phosphate  (cytoplasm)
   Genes: Q88P29_PSEPK

62. R98D4EF19, EC 2.6.1.2
   2-oxoglutarate + L-alanine ⇌ pyruvate + L-glutamate  (cytoplasm)

63. R835EDBFE, EC 2.6.1.19
   succinate semialdehyde + L-glutamate ⇌ 4-aminobutanoate + 2-oxoglutarate  (cytoplasm)
   Genes: DAVT_PSEPK or Q88FI7_PSEPK

64. RB032AF38, EC 2.6.1.52
   2-oxoglutarate + O-phospho-L-serine ⇌ 3-phosphonooxypyruvate + L-glutamate  (cytoplasm)
   Genes: SERC_PSEPK

65. RD7E92D69, EC 1.1.1.95
   3-phospho-D-glycerate + NAD(+) ⇌ H(+) + NADH + 3-phosphonooxypyruvate  (cytoplasm)
   Genes: Q88CM5_PSEPK

66. RAC97DA3F, EC 4.1.1.15
   H(+) + L-glutamate → CO2 + 4-aminobutanoate  (cytoplasm)
   Genes: SPEA_PSEPK

67. R95BAE1CE, EC 1.2.1.12, 1.2.1.59
   H(+) + NADH + 3-phospho-D-glyceroyl phosphate ⇌ D-glyceraldehyde 3-phosphate + NAD(+) + phosphate  (cytoplasm)
   Genes: Q88P44_PSEPK

68. R9FED80B1, EC 5.3.1.1
   D-glyceraldehyde 3-phosphate ⇌ dihydroxyacetone phosphate  (cytoplasm)
   Genes: TPIS_PSEPK

69. RAFECFB27, EC 4.1.2.13
   D-fructose 1,6-bisphosphate ⇌ D-glyceraldehyde 3-phosphate + dihydroxyacetone phosphate  (cytoplasm)
   Genes: Q88D67_PSEPK

70. R5B628301, EC 1.1.1.26, 1.1.1.29, 1.1.1.81
   D-glycerate + NAD(+) ⇌ H(+) + NADH + 3-hydroxypyruvate  (cytoplasm)
   Genes: Q88PT6_PSEPK

71. R66FEE826, EC 1.1.1.21, 1.1.1.90
   4-methylbenzyl alcohol + NAD(+) → H(+) + NADH + p-tolualdehyde  (cytoplasm)
   Genes: pWW0_128

72. R841CD691, EC 1.1.1.38, 1.1.1.39
   NAD(+) + (S)-malate → NADH + CO2 + pyruvate  (cytoplasm)
   Genes: Q88CU5_PSEPK

73. RBD5405E2, EC 1.2.1.28, 1.2.1.64
   H2O + 4-hydroxybenzaldehyde + NAD(+) → 2 H(+) + NADH + 4-hydroxybenzoate  (cytoplasm)
   Genes: Q88HJ9_PSEPK

74. R4F62645C, EC 1.14.13.2, 1.14.13.33
   H(+) + 4-hydroxybenzoate + O2 + NADPH → H2O + 3,4-dihydroxybenzoate + NADP(+)  (cytoplasm)
   Genes: Q88H28_PSEPK

75. RDF69E6AA, EC 1.1.1.43
   H(+) + 6-phospho-2-dehydro-D-gluconate + NADPH ⇌ 6-phospho-D-gluconate + NADP(+)  (cytoplasm)
   Genes: Q88HI1_PSEPK

76. RE3198A0B, EC 1.1.1.351, 1.1.1.44
   6-phospho-D-gluconate + NADP(+) → CO2 + D-ribulose 5-phosphate + NADPH  (cytoplasm)
   Genes: Q88FP6_PSEPK

77. R243773E7, EC 5.1.3.1
   D-ribulose 5-phosphate ⇌ D-xylulose 5-phosphate  (cytoplasm)
   Genes: Q88QS3_PSEPK

78. RC611900, EC 1.3.1.-
   NAD(+) + 1,6-dihydroxy-5-methylcyclohexa-2,4-dienecarboxylate → NADH + 3-methylcatechol + CO2  (cytoplasm)
   Genes: pWW0_099

79. R4763B165, EC 1.13.11.-, 1.13.11.2, 1.13.11.39
   3-methylcatechol + O2 → H(+) + 2-Hydroxy-6-keto-2,4-heptadienoate  (cytoplasm)
   Genes: pWW0_097

80. RC632F7CC, EC 1.17.1.4
   xanthine + H2O + NAD(+) → H(+) + NADH + urate  (cytoplasm)
   Genes: Q88F20_PSEPK and Q88F21_PSEPK

81. RD4B4034D, EC 1.2.1.32, 1.2.1.85
   H2O + 2-hydroxy-5-methyl-cis,cis-muconic semialdehyde + NAD(+) → 2 H(+) + NADH + 2-hydroxy-5-methyl-cis,cis-muconic acid  (cytoplasm)
   Genes: pWW0_096

82. R26A76961, EC 5.3.2.6
   2-Oxo-5-methyl-cis-muconate ⇌ 2-hydroxy-5-methyl-cis,cis-muconic acid  (cytoplasm)
   Genes: pWW0_090

83. RD4C00AA8, EC 1.2.1.21
   H2O + glycolaldehyde + NAD(+) → 2 H(+) + NADH + glycolate  (cytoplasm)

84. R72045B55, EC 1.1.3.15
   glycolate + O2 → H2O2 + glyoxylate  (cytoplasm)
   Genes: Q88GH6_PSEPK and Q88GH7_PSEPK and Q88GH8_PSEPK

85. RDE884053, EC 1.1.1.35
   (3S)-hydroxybutanoyl-CoA + NAD(+) → H(+) + NADH + acetoacetyl-CoA  (cytoplasm)
   Genes: FADB_PSEPK or Q88KS5_PSEPK

86. R43732CB3_1, EC 2.3.1.9
   CoA + acetoacetyl-CoA → 2 acetyl-CoA  (cytoplasm)
   Genes: FADA_PSEPK or Q88KS4_PSEPK

87. RF6B79438, EC 1.2.1.2
   formate + NAD(+) → NADH + CO2  (cytoplasm)
   Genes: (FDHE_PSEPK and Q88QK0_PSEPK and Q88QK1_PSEPK) or (Q88KV3_PSEPK and Q88KV4_PSEPK and Q88KV5_PSEPK and Q88KV6_PSEPK)

88. RD3DAA704, EC 4.2.1.11
   2-phospho-D-glycerate ⇌ H2O + phosphoenolpyruvate  (cytoplasm)
   Genes: ENO_PSEPK

89. RE9BEE912, EC 4.1.1.31
   CO2 + H2O + phosphoenolpyruvate → H(+) + oxaloacetate + phosphate  (cytoplasm)
   Genes: CAPP_PSEPK

90. RC196FD81, EC 4.1.3.1
   isocitrate → succinate + glyoxylate  (cytoplasm)
   Genes: Q88FI0_PSEPK

91. RED78552D, EC 4.2.1.2
   H2O + fumarate ⇌ (S)-malate  (cytoplasm)
   Genes: FUMC_PSEPK or Q88PA6_PSEPK or Q88PF3_PSEPK

92. R1C7AD678, EC 2.7.1.13
   ATP + 2-dehydro-D-gluconate → H(+) + 6-phospho-2-dehydro-D-gluconate + ADP  (cytoplasm)
   Genes: Q88HH9_PSEPK

93. R1F73F81, EC 2.7.2.4
   ATP + L-aspartate → 4-phospho-L-aspartate + ADP  (cytoplasm)
   Genes: AK_PSEPK

94. RBA7B9632, EC 1.2.1.11
   H(+) + 4-phospho-L-aspartate + NADPH → L-aspartate 4-semialdehyde + NADP(+) + phosphate  (cytoplasm)
   Genes: Q88LE4_PSEPK

95. R229F3CB3, EC 4.1.1.77
   H(+) + 2-Oxo-5-methyl-cis-muconate → CO2 + 2-Hydroxy-cis-hex-2,4-dienoate  (cytoplasm)
   Genes: pWW0_091

96. R350A65C9, EC 1.14.13.-
   H(+) + NADH + m-xylene + O2 → H2O + 3-methylbenzyl alcohol + NAD(+)  (cytoplasm)
   Genes: pWW0_129 and pWW0_130

97. R42400B98, EC 1.3.3.6, 1.3.8.1, 1.3.8.7, 1.3.99.-, 1.3.99.3
   H(+) + butanoyl-CoA + FAD ⇌ (2E)-butenoyl-CoA + FADH2  (cytoplasm)
   Genes: Q88KS3_PSEPK or Q88LN6_PSEPK

98. R2460D271, EC 4.2.1.150, 4.2.1.17, 4.2.1.55
   H2O + (2E)-butenoyl-CoA ⇌ (3S)-hydroxybutanoyl-CoA  (cytoplasm)
   Genes: FADB_PSEPK or Q88KS2_PSEPK

99. R42F7A6B0, EC 6.2.1.30
   diphosphate + AMP + phenylacetyl-CoA ⇌ CoA + ATP + phenylacetate  (cytoplasm)
   Genes: Q88HS4_PSEPK

100. R435A649E, EC 5.4.2.1, 5.4.2.11, 5.4.2.12
   3-phospho-D-glycerate ⇌ 2-phospho-D-glycerate  (cytoplasm)
   Genes: GPMI_PSEPK

101. R49A140F5, EC 3.5.1.18
   N-succinyl-LL-2,6-diaminopimelate + H2O → succinate + LL-2,6-diaminopimelate  (cytoplasm)
   Genes: DAPE_PSEPK

102. R7177CB18, EC 5.1.1.7
   meso-2,6-diaminopimelate ⇌ LL-2,6-diaminopimelate  (cytoplasm)
   Genes: DAPF_PSEPK or Q88GD4_PSEPK

103. R5CD85618, EC 1.8.1.2
   4 H(+) + sulfite + 3 NADPH → 3 H2O + 3 NADP(+) + hydrogen sulfide  (cytoplasm)
   Genes: Q88KB9_PSEPK and Q88PJ0_PSEPK

104. RA0B9C5E6, EC 2.5.1.47, 2.5.1.65
   O-acetyl-L-serine + hydrogen sulfide → acetate + L-cysteine  (cytoplasm)
   Genes: Q88E95_PSEPK or Q88MC0_PSEPK

105. R5D0422A3, EC 1.5.1.20
   H(+) + (6R)-5,10-methylenetetrahydrofolate + NADPH → (6S)-5-methyl-5,6,7,8-tetrahydrofolate + NADP(+)  (cytoplasm)
   Genes: Q88D51_PSEPK

106. R719F61A0, EC 1.14.13.-
   H(+) + NADH + p-xylene + O2 → H2O + 4-methylbenzyl alcohol + NAD(+)  (cytoplasm)
   Genes: pWW0_129 and pWW0_130

107. R828D8BD6, EC 1.7.1.15, 1.7.1.4
   5 H(+) + 3 NADH + nitrite → NH4(+) + 2 H2O + 3 NAD(+)  (cytoplasm)
   Genes: Q88M68_PSEPK and Q88M69_PSEPK

108. R1D273CBA, EC 2.7.2.2
   CO2 + NH4(+) + ATP ⇌ 2 H(+) + carbamoyl phosphate + ADP  (cytoplasm)
   Genes: Q88P54_PSEPK

109. RB15B2B28, EC 1.14.12.-, 1.14.12.10
   H(+) + NADH + p-toluate + O2 → (1R,6S)-1,6-dihydroxy-4-methylcyclohexa-2,4-diene-1-carboxylate + NAD(+)  (cytoplasm)
   Genes: pWW0_100 and pWW0_101 and pWW0_102

110. RB17E351B, EC 2.7.1.12
   ATP + D-gluconate → H(+) + 6-phospho-D-gluconate + ADP  (cytoplasm)
   Genes: Q88HE4_PSEPK

111. RB4DA9896, EC 3.5.1.5
   2 H(+) + urea + H2O → CO2 + 2 NH4(+)  (cytoplasm)
   Genes: URE1_PSEPK and URE2_PSEPK and URE3_PSEPK

112. RB74BCE1A, EC 2.7.7.4
   H(+) + ATP + sulfate → diphosphate + adenosine 5'-phosphosulfate  (cytoplasm)
   Genes: CYSD_PSEPK and Q88NA8_PSEPK

113. RD5D4BE96, EC 3.1.3.3
   H2O + O-phospho-L-serine → L-serine + phosphate  (cytoplasm)
   Genes: Q88DB8_PSEPK

114. RD7925F25, EC 1.14.12.-, 1.14.12.10
   H(+) + NADH + O2 + m-toluic acid → NAD(+) + 1,6-dihydroxy-5-methylcyclohexa-2,4-dienecarboxylate  (cytoplasm)
   Genes: pWW0_100 and pWW0_101 and pWW0_102

115. RD7F35508, EC 4.1.2.n4, 4.1.3.39
   4-hydroxy-2-oxopentanoate → pyruvate + acetaldehyde  (cytoplasm)
   Genes: pWW0_092

116. RF617B30E, EC 4.1.1.20
   H(+) + meso-2,6-diaminopimelate → CO2 + L-lysine  (cytoplasm)
   Genes: Q88CF4_PSEPK or Q88L58_PSEPK

117. RFBFD2C92, EC 1.13.11.5
   homogentisate + O2 → H(+) + 4-maleylacetoacetate  (cytoplasm)
   Genes: HGD_PSEPK

118. R4D1DE9FC, EC 5.2.1.2
   4-maleylacetoacetate → 4-fumarylacetoacetate  (cytoplasm)
   Genes: Q88E49_PSEPK

119. R7DA141D0, EC 3.7.1.2
   H2O + 4-fumarylacetoacetate → H(+) + acetoacetate + fumarate  (cytoplasm)
   Genes: Q88E48_PSEPK

120. R29E43110, EC 5.2.1.1
   maleate ⇌ fumarate  (cytoplasm)

121. RFDE90BF1, EC 2.7.2.3
   3-phospho-D-glycerate + ATP ⇌ 3-phospho-D-glyceroyl phosphate + ADP  (cytoplasm)
   Genes: PGK_PSEPK

122. RFE8EF7E1, EC 1.14.13.114
   2 H(+) + NADH + O2 + 6-hydroxynicotinate → CO2 + H2O + NAD(+) + 2,5-dihydroxypyridine  (cytoplasm)

123. R44F95782, EC 1.13.11.9
   O2 + 2,5-dihydroxypyridine → H(+) + N-formylmaleamate  (cytoplasm)

124. R40DD39C0, EC 3.5.1.106
   H2O + N-formylmaleamate → H(+) + formate + maleamate  (cytoplasm)

125. R485A5F40, EC 3.5.1.107
   H2O + maleamate → maleate + NH4(+)  (cytoplasm)

Genes: pWW0_128, Q88F75_PSEPK, Q88J49_PSEPK, ACCA_PSEPK, ACCD_PSEPK, Q88QD5_PSEPK, Q88QD6_PSEPK, Q88HH9_PSEPK, Q88P54_PSEPK, Q88R13_PSEPK, pWW0_131, AK_PSEPK, pWW0_091, Q88QS3_PSEPK, FADB_PSEPK, Q88KS2_PSEPK, Q88MC4_PSEPK, Q88L53_PSEPK, pWW0_090, MDH_PSEPK, Q88CY3_PSEPK, Q88P43_PSEPK, GLYA1_PSEPK, GLYA2_PSEPK, pWW0_129, pWW0_130, ACSA1_PSEPK, ACSA2_PSEPK, Q88MI3_PSEPK, Q88P30_PSEPK, Q88GI5_PSEPK, Q88GI6_PSEPK, Q88N35_PSEPK, Q88KS3_PSEPK, Q88LN6_PSEPK, Q88HS4_PSEPK, GPMI_PSEPK, FADA_PSEPK, Q88KS4_PSEPK, Q88L84_PSEPK, Q88HJ9_PSEPK, pWW0_097, Q88I38_PSEPK, Q88I39_PSEPK, Q88I40_PSEPK, pWW0_100, pWW0_101, pWW0_102, DAPE_PSEPK, Q88E49_PSEPK, Q88H28_PSEPK, FOLD1_PSEPK, FOLD2_PSEPK, pWW0_099, Q88GK0_PSEPK, MASZ_PSEPK, Q88PT6_PSEPK, Q88KB9_PSEPK, Q88PJ0_PSEPK, Q88D51_PSEPK, Q88PL0_PSEPK, pWW0_093, Q88CC3_PSEPK, Q88H97_PSEPK, Q88JF5_PSEPK, Q88JG9_PSEPK, Q88JR0_PSEPK, Q88QE9_PSEPK, Q88P29_PSEPK, pWW0_095, DAVD_PSEPK, DAPF_PSEPK, Q88GD4_PSEPK, Q88GH6_PSEPK, Q88GH7_PSEPK, Q88GH8_PSEPK, Q88C36_PSEPK, Q88G86_PSEPK, Q88KF1_PSEPK, Q88L24_PSEPK, Q88E48_PSEPK, Q88HS3_PSEPK, Q88N39_PSEPK, pWW0_094, Q88M68_PSEPK, Q88M69_PSEPK, DAVT_PSEPK, Q88FI7_PSEPK, Q88CV4_PSEPK, Q88CV5_PSEPK, Q88CU5_PSEPK, Q88N36_PSEPK, Q88P44_PSEPK, Q88MU8_PSEPK, TPIS_PSEPK, Q88E95_PSEPK, Q88MC0_PSEPK, Q88I37_PSEPK, pWW0_096, Q88FB3_PSEPK, SUCC_PSEPK, Q88FS1_PSEPK, Q88FS2_PSEPK, Q88GK8_PSEPK, Q88I35_PSEPK, SPEA_PSEPK, Q88D67_PSEPK, SERC_PSEPK, Q88HE4_PSEPK, URE1_PSEPK, URE2_PSEPK, URE3_PSEPK, CYSD_PSEPK, Q88NA8_PSEPK, Q88LE4_PSEPK, Q88E12_PSEPK, Q88E13_PSEPK, Q88FI0_PSEPK, Q88F20_PSEPK, Q88F21_PSEPK, Q88EZ9_PSEPK, Q88N54_PSEPK, ENO_PSEPK, Q88DB8_PSEPK, Q88P31_PSEPK, Q88CM5_PSEPK, pWW0_092, Q88KS5_PSEPK, Q88HI1_PSEPK, Q88FP6_PSEPK, Q88RK8_PSEPK, CAPP_PSEPK, PTA_PSEPK, FUMC_PSEPK, Q88PA6_PSEPK, Q88PF3_PSEPK, PCAJ_PSEPK, Q88FX5_PSEPK, Q88MU7_PSEPK, Q88CF4_PSEPK, Q88L58_PSEPK, FDHE_PSEPK, Q88QK0_PSEPK, Q88QK1_PSEPK, Q88KV3_PSEPK, Q88KV4_PSEPK, Q88KV5_PSEPK, Q88KV6_PSEPK, Q88N37_PSEPK, Q88FA4_PSEPK, HGD_PSEPK, PGK_PSEPK, DAPD_PSEPK

Subsystem: kegg:Microbial metabolism in diverse environments